One subsystem of KBase model GCF_000189415.1, a genome-scale metabolic model of Weeksella virosa DSM 16922: 5 reactions and 7 genes.
The model file names no subsystems; reactions are grouped by the subsystem or pathway that their identifiers have in BiGG, VMH, KEGG or MetaCyc, so a group may be only a fragment of its pathway.

1. Cadmium-translocating P-type ATPase, EC 3.6.3.3, 3.6.3.46, 3.A.3.-.-
   H2O [cytosol] + ATP [cytosol] + Cd2+ [cytosol] => ADP [cytosol] + Phosphate [cytosol] + H+ [cytosol] + Cd2+ [extracellular space]
   Genes: WEEVI_RS00445 and WEEVI_RS00270 and WEEVI_RS07440 and WEEVI_RS09160 and WEEVI_RS10240

2. iron (II) transport via ABC system
   H2O [cytosol] + ATP [cytosol] + Fe2+ [extracellular space] => ADP [cytosol] + Phosphate [cytosol] + H+ [cytosol] + Fe2+ [cytosol]
   Genes: WEEVI_RS05765 and WEEVI_RS00170

3. ATP phosphohydrolase (ferric-ion-transporting), EC 3.6.3.30, 7.2.2.e
   H2O [cytosol] + ATP [cytosol] + fe3 [extracellular space] => ADP [cytosol] + Phosphate [cytosol] + H+ [cytosol] + fe3 [cytosol]

4. Mercury (Hg+2) ABC transporter
   H2O [cytosol] + ATP [cytosol] + Hg2+ [cytosol] => ADP [cytosol] + Phosphate [cytosol] + H+ [cytosol] + Hg2+ [extracellular space]
   Genes: WEEVI_RS00445 and WEEVI_RS00270 and WEEVI_RS07440 and WEEVI_RS09160 and WEEVI_RS10240

5. Hydrogen sulfide oxidation
   Sulfate + H+ => 2 O2 + H2S  (cytosol)

Genes: WEEVI_RS00445, WEEVI_RS00270, WEEVI_RS07440, WEEVI_RS09160, WEEVI_RS10240, WEEVI_RS05765, WEEVI_RS00170

Subsystem: Inorganic Ion Transport and Metabolism